Lysine biosynthesis in an organism or community that the file does not name
Subsystem of W293_S158.asm1 (Gibbons-Lab/2023_cdiff_venturelli), a genome-scale metabolic model of an organism or community that the file does not name. It holds 4 reactions and 3 genes.
The model file names no subsystems; reactions are grouped by the subsystem or pathway that their identifiers have in BiGG, VMH, KEGG or MetaCyc, so a group may be only a fragment of its pathway.

reaction | equation | compartment | EC | gene rule | PMID
AACT | Acetyl-CoA + 2-Oxoglutarate + H2O + 2 H+ <-> CoA + 2 Hydroxybutane 1 2 4 tricarboxylate C7H7O7 | cytosol | - | W293_S158_k141_9_45 | -
HCITI | 2 Hydroxybutane 1 2 4 tricarboxylate C7H7O7 <-> Homoisocitrate C7H7O7 | cytosol | - | - | -
HICITD | Homoisocitrate C7H7O7 + NAD+ <-> 2 Oxoadipate + CO2 + 3 H+ + NADH | cytosol | - | W293_S158_k141_9_45 | -
Dihydrodipicolinate reductase (NADH) reversible | 2,3-Dihydrodipicolinate + H+ + NADH -> NAD+ + 2,3,4,5-Tetrahydrodipicolinate | cytosol | 1.3.1.26 | W293_S158_k141_51_47 or W293_S158_k141_51_50 | -

Genes: W293_S158_k141_9_45, W293_S158_k141_51_47, W293_S158_k141_51_50